4-hydroxymandelate degradation in an organism or community that the file does not name
Subsystem of Andres (Talon-Jost/SynCom), a genome-scale metabolic model of an organism or community that the file does not name. It holds 7 reactions and 19 genes.

reaction | equation | compartment | EC | gene rule | PMID
benzoylformate carboxy-lyase (benzaldehyde-forming) | H+ + Benzoylformate -> CO2 + Benzaldehyde | cytosol | 4.1.1.7 | gnl_DSMZ_unitig_0_quiver_consensus_4066153_4064570 | -
4-Hydroxybenzoylformate carboxy-lyase | H+ + 4-Hydroxybenzoylformate -> CO2 + p-Hydroxybenzaldehyde | cytosol | 4.1.1.7 | gnl_DSMZ_unitig_0_quiver_consensus_4066153_4064570 | -
4-hydroxybenzaldehyde:NAD+ oxidoreductase | H2O + NAD + p-Hydroxybenzaldehyde <-> 2 H+ + NADH + 4-Hydroxybenzoate | cytosol | 1.2.1.28 | gnl_DSMZ_unitig_0_quiver_consensus_1266793_1265372 or gnl_DSMZ_unitig_0_quiver_consensus_1271596_1270181 or gnl_DSMZ_unitig_0_quiver_consensus_2336076_2337554 or gnl_DSMZ_unitig_0_quiver_consensus_240730_242166 or gnl_DSMZ_unitig_0_quiver_consensus_2675802_2677316 or gnl_DSMZ_unitig_0_quiver_consensus_3129301_3130752 or gnl_DSMZ_unitig_0_quiver_consensus_3474543_3475964 or gnl_DSMZ_unitig_0_quiver_consensus_3929091_3930542 or gnl_DSMZ_unitig_0_quiver_consensus_398718_397255 or gnl_DSMZ_unitig_0_quiver_consensus_4062040_4060589 or gnl_DSMZ_unitig_0_quiver_consensus_4098368_4096917 or gnl_DSMZ_unitig_0_quiver_consensus_4192422_4190947 or gnl_DSMZ_unitig_0_quiver_consensus_5575875_5574460 or gnl_DSMZ_unitig_0_quiver_consensus_5932829_5931387 or gnl_DSMZ_unitig_0_quiver_consensus_6231957_6233459 or gnl_DSMZ_unitig_0_quiver_consensus_6529508_6530965 or gnl_DSMZ_unitig_0_quiver_consensus_6859512_6858040 | -
4-hydroxybenzoate,NADPH:oxygen oxidoreductase (3-hydroxylating) | H+ + O2 + NADPH + 4-Hydroxybenzoate -> H2O + NADP + Protocatechuate | cytosol | 1.14.13.2 | gnl_DSMZ_unitig_0_quiver_consensus_5926419_5925238 | -
mandelate racemase | (S)-Mandelate <-> (R)-Mandelate | cytosol | 5.1.2.2 | - | -
(S)-4-Hydroxymandelate racemase | (S)-4-Hydroxymandelate <-> (R)-4-Hydroxymandelate | cytosol | 5.1.2.2 | - | -
3-hydroxybenzaldehyde:NAD+ oxidoreductase | H2O + NAD + 3-Hydroxybenzaldehyde <-> 2 H+ + NADH + 3-Hydroxybenzoate | cytosol | 1.2.1.28 | gnl_DSMZ_unitig_0_quiver_consensus_1266793_1265372 or gnl_DSMZ_unitig_0_quiver_consensus_1271596_1270181 or gnl_DSMZ_unitig_0_quiver_consensus_2336076_2337554 or gnl_DSMZ_unitig_0_quiver_consensus_240730_242166 or gnl_DSMZ_unitig_0_quiver_consensus_2675802_2677316 or gnl_DSMZ_unitig_0_quiver_consensus_3129301_3130752 or gnl_DSMZ_unitig_0_quiver_consensus_3474543_3475964 or gnl_DSMZ_unitig_0_quiver_consensus_3929091_3930542 or gnl_DSMZ_unitig_0_quiver_consensus_398718_397255 or gnl_DSMZ_unitig_0_quiver_consensus_4062040_4060589 or gnl_DSMZ_unitig_0_quiver_consensus_4098368_4096917 or gnl_DSMZ_unitig_0_quiver_consensus_4192422_4190947 or gnl_DSMZ_unitig_0_quiver_consensus_5575875_5574460 or gnl_DSMZ_unitig_0_quiver_consensus_5932829_5931387 or gnl_DSMZ_unitig_0_quiver_consensus_6231957_6233459 or gnl_DSMZ_unitig_0_quiver_consensus_6529508_6530965 or gnl_DSMZ_unitig_0_quiver_consensus_6859512_6858040 | -